Path2Models BMID000000140975: Reactions with no subsystem
Organism: Thermosynechococcus elongatus (strain BP-1)
17 reactions and 25 genes.

1. succinate:acceptor oxidoreductase (MNXR56677_i), EC 1.3.99.1
   AH2 + fumarate(2-) ⇌ succinate(2-) + an oxidized electron acceptor  (intracellular)
   Genes: tlr0979 or tlr1377 or tlr1754
   KEGG R00412

2. O3-acetyl-L-serine:thiosulfate 2-amino-2-carboxyethyltransferase (reducing, L-cysteine-forming) (MNXR15807_i), EC 2.5.1.47, 2.5.1.49, 4.2.99.8
   H(+) + thioredoxin + trioxidosulfanidosulfate(1-) + O-acetyl-L-serine zwitterion ⇌ thioredoxin disulfide + acetate + L-cysteine zwitterion + HSO(3)(-)  (intracellular)
   Genes: tll2311 or tlr0504
   KEGG R04859

3. citrate oxaloacetate-lyase (forming acetate from the pro-S carboxymethyl group of citrate) (MNXR1171_i), EC 4.1.3.6
   citrate ⇌ acetate + oxaloacetate  (intracellular)
   Genes: tlr2393
   KEGG R00362

4. 2-Acetolactate pyruvate-lyase (carboxylating) (MNXR56370_i), EC 2.2.1.6
   pyruvate + 2-Hydroxyethyl-ThPP ⇌ H(+) + 2-acetyllactate + Thiamine diphosphate  (intracellular)
   Genes: tll0880 or tll1824 or tlr1296
   KEGG R03050, R04672

5. citrate hydroxymutase (MNXR30608_i), EC 4.2.1.3
   isocitrate(3-) ⇌ citrate  (intracellular)
   Genes: tlr0693
   KEGG R01324

6. squalene synthase (MNXR55919_i), EC 2.5.1.21
   H(+) + 2 Farnesyl diphosphate + NADPH ⇌ 2 diphosphate(3-) + squalene + NADP(+)  (intracellular)
   Genes: tll1096
   KEGG R06223

7. 2-oxoglutarate:[dihydrolipoyllysine-residue succinyltransferase]-lipoyllysine 2-oxidoreductase (decarboxylating, acceptor-succinylating) (MNXR48458_i), EC 1.2.4.2
   2 H(+) + 2-oxoglutarate + Enzyme N6-(lipoyl)lysine ⇌ CO(2) + [Dihydrolipoyllysine-residue succinyltransferase] S-succinyldihydrolipoyllysine  (intracellular)
   Genes: tll0868
   KEGG R01700

8. pyruvate:NAD+ 2-oxidoreductase (CoA-acetylating) (MNXR4132_i), EC 1.2.1.-, 1.2.1.51, 1.2.4.1, 1.8.1.4, 2.3.1.12
   CoA + pyruvate + NAD(+) ⇌ NADH(2-) + CO(2) + acetyl-CoA(4-)  (intracellular)
   Genes: tll0204 or tll0868 or tll0990 or tll1299 or tlr1169
   KEGG R00209

9. Acetyl-CoA:carbon-dioxide ligase (ADP-forming) (MNXR48676_i), EC 6.4.1.2
   acetyl-CoA(4-) + Carboxybiotin-carboxyl-carrier protein ⇌ malonyl-CoA(5-) + Holo-[carboxylase]  (intracellular)
   Genes: tll1311 or tlr1295 or tlr1643 or tlr1808
   KEGG R04386

10. biotin-carboxyl-carrier-protein:carbon-dioxide ligase (ADP-forming) (MNXR48675_i), EC 6.3.4.14
   ATP + bicarbonate + Holo-[carboxylase] ⇌ Carboxybiotin-carboxyl-carrier protein + ADP + phosphate  (intracellular)
   Genes: tlr1808 or tll1311 or tlr1295 or tlr1643
   KEGG R04385

11. 2-Oxoglutarate dehydrogenase complex (MNXR595_i), EC 1.2.1.52, 1.2.4.2, 1.8.1.4, 2.3.1.61
   CoA + 2-oxoglutarate + NAD(+) ⇌ NADH(2-) + CO(2) + succinyl-CoA(5-)  (intracellular)
   Genes: tll0868
   KEGG R08549

12. RXN-13158.c (MNXR5662_i), EC 1.1.1.85
   NAD(+) + (2R,3S)-3-isopropylmalate(2-) ⇌ NADH(2-) + CO(2) + 4-methyl-2-oxopentanoate  (intracellular)
   Genes: tlr1600
   KEGG R10052

13. L-Histidinol:NAD+ oxidoreductase (MNXR2968_i), EC 1.1.1.23
   3 H(+) + 2 NADH(2-) + L-histidine zwitterion ⇌ L-histidinol(1+) + H2O + 2 NAD(+)  (intracellular)
   Genes: tll2252
   KEGG R01158

14. 3-isopropylmalate dehydratase (MNXR6217_i), EC 4.2.1.33
   (2S)-2-isopropylmalate(2-) ⇌ (2R,3S)-3-isopropylmalate(2-)  (intracellular)
   Genes: tlr0909 or tlr1234
   KEGG R10170

15. BIOMASS_REACTION
   glycine + L-tyrosine zwitterion + L-aspartate(1-) + L-lysinium(1+) + L-threonine zwitterion + L-isoleucine zwitterion + L-leucine zwitterion + L-valine zwitterion + L-argininium(1+) + L-asparagine zwitterion + glutamate(1-) + L-glutamine zwitterion + L-proline + L-histidine zwitterion + L-alanine zwitterion + L-serine + L-cysteine zwitterion + L-methionine zwitterion + L-phenylalanine + L-tryptophan zwitterion + AMP + GMP(3-) + CMP + UMP(2-) + dAMP + dGMP(2-) + dCMP(2-) + dTMP + glycogen + ATP → ADP + phosphate + biomass  (biomass)

16. R07465 (MNXR17319_i)
   2-iminoacetate + C15815 + L-tyrosine zwitterion ⇌ 4-methyl-5-(2-phosphonatooxyethyl)thiazole(2-)  (intracellular)
   Genes: tll0065
   KEGG R07465

17. R07464 (MNXR17318_i)
   4-methyl-5-(2-phosphonatooxyethyl)thiazole(2-) ⇌ C15815 + 1-deoxy-D-xylulose 5-phosphate(2-) + L-tyrosine zwitterion  (intracellular)
   Genes: tll0065
   KEGG R07464